One subsystem of iSynCJ816.old2 (knicos/synechocystis), a genome-scale metabolic model of Synechocystis sp. PCC 6803: 20 reactions and 22 genes.

1. 2-dehydro-3-deoxy-phosphogluconate aldolase, EC 4.1.2.14
   (4R)-4-Hydroxy-2-oxoglutarate ⇌ Glyoxylate + Pyruvate  (cytosol)
   Genes: sll0107

2. serine-glyoxilate aminotransferase, EC 2.6.1.45
   Glyoxylate + L-Serine ⇌ Glycine + Hydroxypyruvate  (cytosol)
   Genes: sll1559

3. glycine oxidase, EC 1.4.3.19
   Glycine + H2O + Oxygen → Glyoxylate + H+ + Hydrogen peroxide + Ammonia  (cytosol)
   Genes: slr0633

4. glyoxylate carboligase, EC 4.1.1.47
   2 Glyoxylate + H+ → 2-Hydroxy-3-oxopropanoate + CO2  (cytosol)
   Genes: sll1981

5. tartronate semialdehyde reductase, EC 1.1.1.60
   2-Hydroxy-3-oxopropanoate + H+ + NADPH → D-Glycerate + NADP+  (cytosol)
   Genes: slr0229

6. glycerate kinase (2PG production), EC 2.7.1.165
   ATP + D-Glycerate → 2-Phospho-D-glycerate + ADP + H+  (cytosol)
   Genes: slr1840

7. tartronate semialdehyde reductase, EC 1.1.1.60
   2-Hydroxy-3-oxopropanoate + H+ + NADH ⇌ D-Glycerate + NAD+  (cytosol)
   Genes: slr0229

8. glyoxylate dehydrogenase, EC 1.2.3.5
   Glyoxylate + H2O + Oxygen ⇌ H+ + Hydrogen peroxide + Oxalate  (cytosol)
   Genes: sll1556

9. oxalate decarboxylase, EC 4.1.1.2
   H+ + Oxalate → CO2 + Formate  (cytosol)
   Genes: sll1358

10. Formate Dehydrogenase (ferrocytochrome c6) (periplasm), EC 1.2.2.1
   Formate [cytosol] + 2 Ferricytochrome c6 [periplasm] → CO2 [cytosol] + H+ [cytosol] + 2 Ferrocytochrome c6 [periplasm]
   Genes: sll1359

11. serine-glyoxilate aminotransferase(2), EC 2.6.1.45
   L-Alanine + Glyoxylate ⇌ Glycine + Pyruvate  (cytosol)
   Genes: sll1559

12. pyruvate acetaldehydetransferase (decarboxylating), EC 2.2.1.6
   2 H+ + Pyruvate + Thiamin diphosphate → 2-(alpha-Hydroxyethyl)thiamine diphosphate + CO2  (cytosol)
   Genes: sll0065 and sll1981 and slr2088

13. hydroxypyruvate reductase (NADPH), EC 1.1.1.195
   H+ + Hydroxypyruvate + NADPH → D-Glycerate + NADP+  (cytosol)
   Genes: sll1908

14. hydroxypyruvate reductase (NADH), EC 1.1.1.81
   H+ + Hydroxypyruvate + NADH → D-Glycerate + NAD+  (cytosol)
   Genes: sll1908 or slr1556

15. methylenetetrahydrofolate dehydrogenase (NADP), EC 1.5.1.5
   5,10-Methylenetetrahydrofolate + NADP+ → 5,10-Methenyltetrahydrofolate + NADPH  (cytosol)
   Genes: sll0753

16. methenyltetrahydrofolate cyclohydrolase, EC 3.5.4.9
   H2O + 5,10-Methenyltetrahydrofolate ⇌ 10-Formyltetrahydrofolate + H+  (cytosol)
   Genes: sll0753

17. formyltetrahydrofolate deformylase, EC 3.5.1.10
   10-Formyltetrahydrofolate + H2O → Formate + H+ + Tetrahydrofolate  (cytosol)
   Genes: sll0070

18. Phosphoglycolate phosphatase, EC 3.1.3.18
   2-Phosphoglycolate + H2O → Glycolate + Orthophosphate  (cytosol)
   Genes: sll1349 or slr0458 or slr1762

19. Glycolate dehydrogenase (nadh), EC 1.1.99.14
   Glycolate + NAD+ → Glyoxylate + H+ + NADH  (cytosol)
   Genes: (sll0404 or slr0806) and sll1189 and sll1831

20. Glycolate oxidase, EC 1.1.3.15
   Glycolate + Oxygen → Glyoxylate + Hydrogen peroxide  (cytosol)
   Genes: (sll0404 or slr0806) and sll1189 and sll1831

Subsystem: Glyoxylate and dicarboxylate metabolism